Entner-Doudoroff pathway III (semi-phosphorylative) in an organism or community that the file does not name
Subsystem of GCA_013009555.1 (dienerlab/2026_strain_course), a genome-scale metabolic model of an organism or community that the file does not name. It holds 17 reactions and 12 genes.

1. 2-phospho-D-glycerate hydro-lyase (phosphoenolpyruvate-forming) (rxn00459_c0), EC 4.2.1.11
   2-Phospho-D-glycerate <=> H2O + Phosphoenolpyruvate  (cytosol)
   Genes: CP046176_1_1470 or CP046176_1_4093
   KEGG R00658; MetaNetX MNXR97932

2. ATP:pyruvate 2-O-phosphotransferase (rxn00148_c0), EC 2.7.1.40
   H+ + ADP + Phosphoenolpyruvate => Pyruvate + ATP  (cytosol)
   Genes: CP046176_1_4136
   KEGG R00200; MetaNetX MNXR103371

3. 2-dehydro-3-deoxy-D-galactonate-6-phosphate D-glyceraldehyde-3-phosphate-lyase (pyruvate-forming) (rxn00783_c0), EC 4.1.2.55, 4.1.2.14
   2-Dehydro-3-deoxy-D-galactonate 6-phosphate <=> Pyruvate + Glyceraldehyde3-phosphate  (cytosol)
   KEGG R01064; MetaNetX MNXR97220

4. 2-dehydro-3-deoxy-D-gluconate-6-phosphate D-glyceraldehyde-3-phosphate-lyase (rxn03884_c0), EC 4.1.2.55, 4.1.2.14
   2-Keto-3-deoxy-6-phosphogluconate <=> Pyruvate + Glyceraldehyde3-phosphate  (cytosol)
   KEGG R05605; MetaNetX MNXR97897

5. D-4-Hydroxy-2-oxoglutarate glyoxylate-lyase (rxn15044_c0), EC 4.1.1.112
   (2R)-2-hydroxy-4-oxopentanedioate <=> Pyruvate + Glyoxalate  (cytosol)
   Genes: CP046176_1_1271 or CP046176_1_713

6. D-glyceraldehyde 3-phosphate:NADP+ oxidoreductase (rxn00779_c0), EC 1.2.1.9
   H2O + NADP + Glyceraldehyde3-phosphate => 2 H+ + NADPH + 3-Phosphoglycerate  (cytosol)
   Genes: CP046176_1_517
   KEGG R01058; MetaNetX MNXR106811

7. 2-Phospho-D-glycerate 2,3-phosphomutase (rxn01106_c0), EC 5.4.2.12
   2-Phospho-D-glycerate <=> 3-Phosphoglycerate  (cytosol)
   Genes: CP046176_1_1412 or CP046176_1_195 or CP046176_1_620 or CP046176_1_789
   KEGG R01518; MetaNetX MNXR102547

8. GTP:pyruvate 2-O-phosphotransferase (rxn00304_c0), EC 2.7.1.40
   H+ + Phosphoenolpyruvate + GDP => Pyruvate + GTP  (cytosol)
   Genes: CP046176_1_4136
   KEGG R00430; MetaNetX MNXR100460

9. CTP:pyruvate 2-O-phosphotransferase (rxn00411_c0), EC 2.7.1.40
   H+ + Phosphoenolpyruvate + CDP => Pyruvate + CTP  (cytosol)
   Genes: CP046176_1_4136
   KEGG R00572; MetaNetX MNXR103373

10. UTP:pyruvate 2-O-phosphotransferase (rxn00460_c0), EC 2.7.1.40
   H+ + UDP + Phosphoenolpyruvate => Pyruvate + UTP  (cytosol)
   Genes: CP046176_1_4136
   KEGG R00659; MetaNetX MNXR103372

11. ITP:pyruvate 2-O-phosphotransferase (rxn00517_c0), EC 2.7.1.40
   H+ + Phosphoenolpyruvate + IDP => Pyruvate + ITP  (cytosol)
   Genes: CP046176_1_4136
   KEGG R00724; MetaNetX MNXR103374

12. dATP:pyruvate 2-O-phosphotransferase (rxn00840_c0), EC 2.7.1.40
   H+ + Phosphoenolpyruvate + dADP => Pyruvate + dATP  (cytosol)
   Genes: CP046176_1_4136
   KEGG R01138; MetaNetX MNXR97145

13. dGTP:pyruvate 2-O-phosphotransferase (rxn01354_c0), EC 2.7.1.40
   H+ + Phosphoenolpyruvate + dGDP => Pyruvate + dGTP  (cytosol)
   Genes: CP046176_1_4136
   KEGG R01858; MetaNetX MNXR95613

14. NTP:pyruvate O2-phosphotransferase (rxn01667_c0), EC 2.7.1.40
   H+ + Phosphoenolpyruvate + NDP => Pyruvate + NTP  (cytosol)
   Genes: CP046176_1_4136
   KEGG R02320; MetaNetX MNXR107441

15. ATP:2-dehydro-3-deoxy-D-gluconate 6-phosphotransferase (rxn01123_c0), EC 2.7.1.178, 2.7.1.45
   ATP + 2-keto-3-deoxygluconate => H+ + ADP + 2-Keto-3-deoxy-6-phosphogluconate  (cytosol)
   Genes: CP046176_1_2101 or CP046176_1_4288
   MetaNetX MNXR97216

16. 3-Phospho-D-erythronate hydro-lyase (rxn02936_c0), EC 4.2.1.11
   3-Phospho-D-erythronate <=> H2O + Phosphoenol-4-deoxy-3-tetrulosonate  (cytosol)
   Genes: CP046176_1_1470 or CP046176_1_4093
   KEGG R04206; MetaNetX MNXR108733

17. ATP:2-dehydro-3-deoxy-D-gluconate 6-phosphotransferase (rxn15220_c0), EC 2.7.1.178, 2.7.1.45
   ATP + 2-keto-3-deoxygluconate => H+ + ADP + 2-Dehydro-3-deoxy-D-galactonate 6-phosphate  (cytosol)
   Genes: CP046176_1_2101 or CP046176_1_4288

Genes: CP046176_1_4136, CP046176_1_1470, CP046176_1_4093, CP046176_1_517, CP046176_1_1412, CP046176_1_195, CP046176_1_620, CP046176_1_789, CP046176_1_2101, CP046176_1_4288, CP046176_1_1271, CP046176_1_713